Tryptophan metabolism in Francisella tularensis subsp. tularensis (strain SCHU S4 / Schu 4)
Subsystem of Path2Models BMID000000140393, a genome-scale metabolic model of Francisella tularensis subsp. tularensis (strain SCHU S4 / Schu 4). It holds 8 reactions and 6 genes.
The model assigns no subsystems; reactions are grouped by the KEGG pathway of their KEGG reaction, so a group may be only a fragment of its pathway. Arrows are two-way because the pipeline did not curate directions.

- H(+) + 3-(indol-3-yl)pyruvate <=> CO(2) + indole-3-acetaldehyde in the intracellular. 3-(indol-3-yl)pyruvate carboxy-lyase [(2-indol-3-yl)acetaldehyde-forming] (EC 4.1.1.43, 4.1.1.74), encoded by FTT_1744c. KEGG R01974.
- CoA + 2-oxoadipate(2-) + NAD(+) <=> NADH(2-) + CO(2) + glutaryl-CoA(5-) in the intracellular. 2-oxoadipate dehydrogenase complex (EC 1.2.1.52, 1.2.4.2, 1.8.1.4, 2.3.1.61), encoded by FTT_0076. KEGG R01933.
- H(+) + NADH(2-) + acetoacetyl-CoA(4-) <=> (S)-3-hydroxybutanoyl-CoA(4-) + NAD(+) in the intracellular. (S)-3-Hydroxybutanoyl-CoA:NAD+ oxidoreductase (EC 1.1.1.157, 1.1.1.211, 1.1.1.35), encoded by FTT_1530. KEGG R01975.
- H2O + indole-3-acetaldehyde + NAD(+) <=> 2 H(+) + NADH(2-) + indole-3-acetate in the intracellular. Indole-3-acetaldehyde:NAD+ oxidoreductase (EC 1.2.1.3), encoded by FTT_0552. KEGG R02678.
- 2 H(+) + NADH(2-) + (5-hydroxyindol-3-yl)acetate <=> (5-hydroxyindol-3-yl)acetaldehyde + H2O + NAD(+) in the intracellular. 5-Hydroxyindoleacetaldehyde:NAD+ oxidoreductase (EC 1.2.1.3), encoded by FTT_0552. KEGG R04903.
- H(+) + (5-hydroxyindol-3-yl)acetate + hydrogen peroxide <=> (5-hydroxyindol-3-yl)acetaldehyde + H2O + dioxygen in the intracellular. 5-hydroxyindoleacetaldehyde:oxygen oxidoreductase (EC 1.2.3.1), encoded by FTT_0552. KEGG R04904.
- H2O + an oxidized flavoprotein + 6-hydroxymelatonin <=> melatonin + a reduced flavoprotein + dioxygen in the intracellular. substrate,reduced-flaboprotein:oxygen oxidoreductase (RH-hydroxylating or -epoxidizing) (EC 1.14.14.1), encoded by FTT_0632c. KEGG R03629.
- 2 H(+) + 2 hydrogen peroxide + 2 superoxide + Cinnavalininate <=> 2 3-hydroxyanthranilate + 4 dioxygen in the intracellular. R02670 (EC 1.11.1.21, 1.11.1.6), encoded by FTT_0721c. KEGG R02670.

Genes: FTT_1530, FTT_1744c, FTT_0632c, FTT_0076, FTT_0552, FTT_0721c